A KEGG organism pathway
Organism: Synechocystis sp. PCC 6803 PCC-P (Prokaryotes > Bacteria > Cyanobacteriota > Synechocystis)
Derived from the reference map by orthology, which does not show that the pathway is active here.

[Reaction sequence 1]
1) Acetyl-CoA <=> Acetyl phosphate. Acetyl-CoA + Orthophosphate <=> CoA + Acetyl phosphate (R00230, EC 2.3.1.8). Catalysed by phosphate acetyltransferase: pta (SYNPCCP_1130).
2) Acetyl phosphate <=> Acetate. ATP + Acetate <=> ADP + Acetyl phosphate (R00315, EC 2.7.2.1). Catalysed by acetate kinase: ackA (SYNPCCP_0613).

[Reaction sequence 2 (genes listed for only part of it)]
1) Acetyl-CoA => Pyruvate. 2 Reduced ferredoxin + Acetyl-CoA + CO2 + 2 H+ <=> 2 Oxidized ferredoxin + Pyruvate + CoA (R01196, EC 1.2.7.1). Catalysed by pyruvate-ferredoxin/flavodoxin oxidoreductase: nifJ (SYNPCCP_2809). Alternatively: Pyruvate + CoA + Oxidized flavodoxin <=> Acetyl-CoA + CO2 + Reduced flavodoxin (R10866, EC 1.2.8.1). Catalysed by pyruvate-ferredoxin/flavodoxin oxidoreductase: nifJ.
2) Pyruvate => Phosphoenolpyruvate. ATP + Pyruvate + H2O <=> AMP + Phosphoenolpyruvate + Orthophosphate (R00199, EC 2.7.9.2). Catalysed by pyruvate, water dikinase: ppsA (SYNPCCP_2703).
3) Phosphoenolpyruvate => Oxaloacetate. Orthophosphate + Oxaloacetate <=> H2O + Phosphoenolpyruvate + CO2 (R00345, EC 4.1.1.31). Catalysed by phosphoenolpyruvate carboxylase: ppc (SYNPCCP_1817).
4) Oxaloacetate => (S)-Malate. (S)-Malate + NAD+ <=> Oxaloacetate + NADH + H+ (R00342, EC 1.1.1.37). Catalysed by malate dehydrogenase: citH (SYNPCCP_2505).
5) (S)-Malate <=> Fumarate. (S)-Malate <=> Fumarate + H2O (R01082, EC 4.2.1.2). Catalysed by fumarate hydratase, class II: fumC (SYNPCCP_2233).
6) Fumarate <=> Succinate. Quinone + Succinate <=> Hydroquinone + Fumarate (R02164, EC 1.3.5.1). Catalysed by succinate dehydrogenase flavoprotein subunit: frdA (SYNPCCP_0944); succinate dehydrogenase iron-sulfur subunit: sdhB (SYNPCCP_1194), sdhB (SYNPCCP_2569); succinate dehydrogenase cytochrome b subunit: hdrB (SYNPCCP_2455).
7) Succinate => Succinyl-CoA. ATP + Succinate + CoA <=> ADP + Orthophosphate + Succinyl-CoA (R00405, EC 6.2.1.5). Catalysed by succinyl-CoA synthetase alpha subunit: sucD (SYNPCCP_1804); succinyl-CoA synthetase beta subunit: sucC (SYNPCCP_0368).
8) Succinyl-CoA => 2-Oxoglutarate. Reaction R01197. No gene is listed for this step.
9) 2-Oxoglutarate => Isocitrate. Isocitrate + NADP+ <=> 2-Oxoglutarate + CO2 + NADPH + H+ (R00267, EC 1.1.1.42). Catalysed by isocitrate dehydrogenase: icd (SYNPCCP_0259).
10) Isocitrate => cis-Aconitate. Isocitrate <=> cis-Aconitate + H2O (R01900, EC 4.2.1.3). Catalysed by aconitate hydratase 2 / 2-methylisocitrate dehydratase: slr0665 (SYNPCCP_2983).
11) cis-Aconitate => Citrate. Citrate <=> cis-Aconitate + H2O (R01325, EC 4.2.1.3). Catalysed by aconitate hydratase 2 / 2-methylisocitrate dehydratase: slr0665.
12) Citrate => (3S)-Citryl-CoA. Reaction R01322. No gene is listed for this step.
13) (3S)-Citryl-CoA => Oxaloacetate + Acetyl-CoA. Reaction R00354. No gene is listed for this step.

[Further reactions]
  Acetyl-CoA => Malonyl-CoA. ATP + Acetyl-CoA + HCO3- <=> ADP + Orthophosphate + Malonyl-CoA (R00742, EC 6.4.1.2). Catalysed by acetyl-CoA carboxylase, biotin carboxylase subunit: accC (SYNPCCP_2333); acetyl-CoA carboxylase carboxyl transferase subunit alpha: accA (SYNPCCP_3046); acetyl-CoA carboxylase carboxyl transferase subunit beta: accD (SYNPCCP_2126); acetyl-CoA carboxylase biotin carboxyl carrier protein: accB (SYNPCCP_2286).
  Acetoacetyl-CoA => Acetyl-CoA. 2 Acetyl-CoA <=> CoA + Acetoacetyl-CoA (R00238, EC 2.3.1.9). Catalysed by acetyl-CoA C-acetyltransferase: thl (SYNPCCP_1305).
  10-Formyltetrahydrofolate => 5,10-Methenyltetrahydrofolate. 5,10-Methenyltetrahydrofolate + H2O <=> 10-Formyltetrahydrofolate + H+ (R01655, EC 3.5.4.9). Catalysed by methylenetetrahydrofolate dehydrogenase (NADP+) / methenyltetrahydrofolate cyclohydrolase: folD (SYNPCCP_2173).
  5,10-Methenyltetrahydrofolate => 5,10-Methylenetetrahydrofolate. 5,10-Methylenetetrahydrofolate + NADP+ <=> 5,10-Methenyltetrahydrofolate + NADPH (R01220, EC 1.5.1.5). Catalysed by methylenetetrahydrofolate dehydrogenase (NADP+) / methenyltetrahydrofolate cyclohydrolase: folD.
  5,10-Methylenetetrahydrofolate => 5-Methyltetrahydrofolate. 5-Methyltetrahydrofolate + NAD+ <=> 5,10-Methylenetetrahydrofolate + NADH + H+ (R07168, EC 1.5.1.54). Catalysed by methylenetetrahydrofolate reductase (NADH): slr2141 (SYNPCCP_1146).
  Acetate => Acetyl-CoA. ATP + Acetate + CoA <=> AMP + Diphosphate + Acetyl-CoA (R00235, EC 6.2.1.1). Catalysed by acetyl-CoA synthetase: acs (SYNPCCP_2534).

This pathway is Carbon fixation pathways in prokaryotes - Synechocystis sp. PCC 6803 PCC-P.
KEGG pathway syq00720
Class: Metabolism > Energy metabolism

[Modules complete in this genome]
  Phosphate acetyltransferase-acetate kinase pathway, acetyl-CoA => acetate (M00579)
